Retinol metabolism in Lacticaseibacillus rhamnosus
Subsystem of Lactobacillus rhamnosus strain Lrh7 (Tjmoutinho/Lactobacillus), a genome-scale metabolic model of Lacticaseibacillus rhamnosus. It holds 4 reactions and 3 genes.
The model file names no subsystems; reactions are grouped by the subsystem or pathway that their identifiers have in BiGG, VMH, KEGG or MetaCyc, so a group may be only a fragment of its pathway.

1. Palmitoyl-CoA:retinol O-acyltransferase (rxn01701_c), EC 2.3.1.76
   Palmitoyl-CoA + Retinol ⇌ CoA + Retinol palmitate  (cytosol)
   Genes: 47715_._152_._peg_._2819

2. Acyl-CoA:retinol O-acyltransferase (rxn06160_c), EC 2.3.1.76
   Retinol + Acyl-CoA ⇌ CoA + H+ + Retinyl ester  (cytosol)
   Genes: 47715_._152_._peg_._2819

3. Retinol:NAD+ oxidoreductase (rxn01530_c), EC 1.1.1.1, 1.1.1.105
   NAD + Retinol ⇌ NADH + H+ + Retinal  (cytosol)
   Genes: 47715_._152_._peg_._1518 or 47715_._152_._peg_._2638

4. Palmitoyl-CoA:retinol O-acyltransferase (rxn11892_c), EC 2.3.1.76
   Palmitoyl-CoA + 11-cis-Retinol ⇌ CoA + 11-cis-Retinyl palmitate  (cytosol)
   Genes: 47715_._152_._peg_._2819